One subsystem of GCA_000828055.2 (dienerlab/2026_strain_course), a genome-scale metabolic model of an organism or community that the file does not name: 3 reactions and 7 genes.

reaction | equation | compartment | EC | gene rule | PMID
(S)-3-Hydroxybutanoyl-CoA:NADP+ oxidoreductase | H+ + NADPH + Acetoacetyl-CoA => NADP + (S)-3-Hydroxybutyryl-CoA | cytosol | 1.1.1.157 | CP010523_2_2784 | -
(S)-3-Hydroxybutanoyl-CoA:NADP+ oxidoreductase | 2 H+ + NADPH + Acetoacetyl-CoA => NADP + 3-Hydroxybutanoyl-CoA | cytosol | 1.1.1.36 | CP010523_2_1382 or CP010523_2_2784 or CP010523_2_2845 or CP010523_2_3099 or CP010523_2_3106 or CP010523_2_4884 or CP010523_2_771 | -
(S)-3-hydroxyacyl-CoA:NAD+ oxidoreductase | H+ + NADH + 3-Oxoadipyl-CoA => NAD + (3S)-3-Hydroxyadipyl-CoA | cytosol | 1.1.1.35 | CP010523_2_1382 or CP010523_2_2784 or CP010523_2_4884 | -

Subsystem: PYR-TO-BUT-NADPH